SRR9205656.asm1 (Gibbons-Lab/2021_microbiome_course_data): Propanoate metabolism
Organism: an organism or community that the file does not name
4 reactions and 4 genes.
The model file names no subsystems; reactions are grouped by the subsystem or pathway that their identifiers have in BiGG, VMH, KEGG or MetaCyc, so a group may be only a fragment of its pathway.

reaction | equation | compartment | EC | gene rule | PMID
Acetyl-CoA synthase (propionate) | ATP + CoA + Propionate (n-C3:0) -> AMP + Propanoyl-CoA + Diphosphate | cytosol | 6.2.1.17 | k141_5_259 | -
PACPT_1 | CoA + Propionyladenylate <-> AMP + Propanoyl-CoA | cytosol | - | k141_5_259 | -
Propionyl-CoA carboxylase | ATP + Bicarbonate + Propanoyl-CoA -> ADP + H+ + (S)-Methylmalonyl-CoA + Phosphate | cytosol | 6.4.1.3 | k141_41_60 or k141_94_27 or k141_97_25 | -
APAT_1 | ATP + Propionate (n-C3:0) <-> Propionyladenylate + Diphosphate | cytosol | - | k141_5_259 | -